AGORA2 Streptococcus parasanguinis FW213: Purine catabolism
Organism: Streptococcus parasanguinis FW213
14 reactions and 19 genes.

1. 5aizc decarboxylase, EC 4.1.1.21
   5-amino-1-(5-phospho-D-ribosyl)imidazole-4-carboxylate + proton → 5-amino-1-(5-phospho-D-ribosyl)imidazole + Carbon dioxide  (cytosol)
   Genes: (SPAF_RS00300 and SPAF_RS00305) or SPAF_RS00305 or SPAF_RS00300

2. 5-Hydroxyisourate amidohydrolase
   5-Hydroxyisourate + Water ⇌ 5-Hydroxy-2-oxo-4-ureido-2,5-dihydro-1H-imidazole-5-carboxylate + proton  (cytosol)
   Genes: SPAF_RS04925 or WP_014713252.1

3. Adenosine Deaminase, EC 3.5.4.4
   Adenosine + Water + proton → Inosine + Ammonium  (cytosol)
   Genes: WP_014713561.1 or SPAF_RS06860

4. Purine-Nucleoside Phosphorylase (Inosine), EC 2.4.2.1, 2.4.2.15
   Inosine + hydrogenphosphate ⇌ Hypoxanthine + alpha-D-Ribose 1-phosphate  (cytosol)
   Genes: (SPAF_RS04850 or SPAF_RS04865) or (WP_014713240.1 or WP_013903492.1)

5. Purine-Nucleoside Phosphorylase (Deoxyinosine), EC 2.4.2.1, 2.4.2.4
   Deoxyinosine + hydrogenphosphate ⇌ 2-Deoxy-D-ribose 1-phosphate + Hypoxanthine  (cytosol)
   Genes: (SPAF_RS04850 or SPAF_RS04865) or (WP_013903492.1 or WP_014713240.1)

6. Purine-Nucleoside Phosphorylase (Deoxyadenosine), EC 2.4.2.1
   2-deoxyadenosine + hydrogenphosphate ⇌ 2-Deoxy-D-ribose 1-phosphate + Adenine  (cytosol)
   Genes: (SPAF_RS04865 or SPAF_RS04850) or (WP_013903492.1 or WP_014713240.1)

7. Purine-Nucleoside Phosphorylase (Deoxyguanosine), EC 2.4.2.1, 2.4.2.4
   Deoxyguanosine + hydrogenphosphate ⇌ 2-Deoxy-D-ribose 1-phosphate + Guanine  (cytosol)
   Genes: (SPAF_RS04865 or SPAF_RS04850) or (WP_013903492.1 or WP_014713240.1)

8. Guanine Deaminase, EC 3.5.4.3
   Guanine + Water + proton → Ammonium + Xanthine  (cytosol)
   Genes: SPAF_RS06860 or WP_014713561.1

9. xanthine phosphoribosyltransferase, EC 2.4.2.22, 2.4.2.8
   5-Phospho-alpha-D-ribose 1-diphosphate + Xanthine → Diphosphate + Xanthosine 5-phosphate  (cytosol)
   Genes: SPAF_RS00060 or (SPAF_RS05240 or WP_014713302.1)

10. Purine-Nucleoside Phosphorylase (Guanosine), EC 2.4.2.1, 2.4.2.15
   Guanosine + hydrogenphosphate ⇌ Guanine + alpha-D-Ribose 1-phosphate  (cytosol)
   Genes: (SPAF_RS04865 or SPAF_RS04850) or (WP_013903492.1 or WP_014713240.1)

11. Purine nucleoside:orthophosphate ribosyltransferase
   Nebularine + hydrogenphosphate ⇌ Purine + alpha-D-Ribose 1-phosphate  (cytosol)
   Genes: WP_013903492.1 or WP_014713240.1

12. Urate-3-ribonucleoside:orthophosphate D-ribosyltransferase
   hydrogenphosphate + Urate-3-ribonucleoside ⇌ alpha-D-Ribose 1-phosphate + Urate  (cytosol)
   Genes: SPAF_RS06205 or WP_014713452.1

13. Allantoate amidinohydrolase, EC 3.5.3.4
   allantoate + Water ⇌ (-)-Ureidoglycolate + Urea  (cytosol)
   Genes: WP_014713826.1

14. 5-Nucleotidase (IMP), EC 3.1.3.5, 3.1.3.99
   Water + IMP → Inosine + hydrogenphosphate  (cytosol)
   Genes: WP_041826438.1 or WP_041826509.1 or SPAF_RS08475